One subsystem of Azotobacter vinelandii DJ (jmcamza/biotech-strains-gems), a genome-scale metabolic model of Azotobacter vinelandii DJ: 6 reactions and 8 genes.
The model file names no subsystems; reactions are grouped by the subsystem or pathway that their identifiers have in BiGG, VMH, KEGG or MetaCyc, so a group may be only a fragment of its pathway.

- Dihydroxyacetone phosphate → Methylglyoxal + Phosphate in the cytosol. Methylglyoxal synthase (EC 4.2.3.3), spontaneous (no gene).
- H+ + Methylglyoxal + NADPH → Acetol + NADP+ in the cytosol. Aldose reductase (methylglyoxal) (EC 1.1.1.-), encoded by mgrA [WP_012700768_1] or ACZ5DL_RS05705 [WP_012702332_1].
- H+ + Methylglyoxal + NADH → D-Lactaldehyde + NAD+ in the cytosol. D-Lactaldehyde:NAD+ 1-oxidoreductase (EC 1.1.1.79), encoded by ACZ5DL_RS04840 [WP_012702512_1].
- H+ + D-Lactaldehyde + NADH ⇌ (R)-Propane-1,2-diol + NAD+ in the cytosol. Lacaldehyde reductase (R-propane-1,2-diol forming) (EC 1.1.1.77), encoded by ACZ5DL_RS17190 [WP_012700026_1].
- Reduced glutathione + Methylglyoxal → (R)-S-Lactoylglutathione in the cytosol. Lactoylglutathione lyase (EC 4.4.1.5), encoded by gloA2 [WP_012699100_1] or gloA [WP_012700539_1].
- H2O + (R)-S-Lactoylglutathione → Reduced glutathione + H+ + D-Lactate in the cytosol. Hydroxyacylglutathione hydrolase (EC 3.1.2.6), encoded by gloB [WP_012701515_1] or ACZ5DL_RS01540 [WP_012703159_1].

Genes: mgrA, ACZ5DL_RS05705, gloB, ACZ5DL_RS01540, ACZ5DL_RS04840, ACZ5DL_RS17190, gloA2, gloA

Subsystem: Methylglyoxal Metabolism